Transport in an organism or community that the file does not name
Subsystem of P. fluorescens SBW25 genome-scale model (Fxe/biomodels), a genome-scale metabolic model of an organism or community that the file does not name. It holds 126 reactions.

- 2-dehydro-D-gluconate [extracellular] + H+ [extracellular] => 2-dehydro-D-gluconate [cytoplasm] + H+ [cytoplasm]. 2-ketogluconate transporter, no gene assigned.
- 2-hydroxyethanesulfonate [extracellular] + ATP [cytoplasm] + H2O [cytoplasm] => 2-hydroxyethanesulfonate [cytoplasm] + ADP [cytoplasm] + phosphate [cytoplasm]. SSuABC; alkanesulfonate ABC transport, no gene assigned.
- 3-phenylpropionate [extracellular] + H+ [extracellular] => 3-phenylpropionate [cytoplasm] + H+ [cytoplasm]. MhpT; phenylpropionate transport__putative 3-phenylpropionate permease, no gene assigned.
- 4-aminobutyrate [extracellular] + H+ [extracellular] => 4-aminobutyrate [cytoplasm] + H+ [cytoplasm]. GABA permease__GABA permease, no gene assigned.
- acetate [extracellular] + H+ [extracellular] => acetate [cytoplasm] + H+ [cytoplasm]. DctA; citrate and C4-dicarboxylic acids transport protein (DAACS family)__DctA2; citrate and C4-dicarboxylic acids transport protein (DAACS family), no gene assigned.
- alpha-ketoglutarate [extracellular] + H+ [extracellular] => alpha-ketoglutarate [cytoplasm] + H+ [cytoplasm]. alpha-ketoglutarate permease__alpha-ketoglutarate permease, no gene assigned.
- ammonia [extracellular] + H+ [extracellular] => ammonia [cytoplasm] + H+ [cytoplasm]. putative ammonia transport-related membrane protein__putative ammonium transport membrane protein__putative ammonium transport-related membrane protein, no gene assigned.
- ATP [cytoplasm] + 2 citrate [extracellular] + Fe3+ [extracellular] + H2O [cytoplasm] => ADP [cytoplasm] + 2 citrate [cytoplasm] + Fe3+ [cytoplasm] + H+ [cytoplasm] + phosphate [cytoplasm]. FecBCDE; iron (III) dicitrate transport via ABC system, no gene assigned.
- ATP [cytoplasm] + choline [extracellular] + H2O [cytoplasm] => ADP [cytoplasm] + choline [cytoplasm] + phosphate [cytoplasm]. choline ABC transport system__high-affinity choline ABC transport system, membrane protein, no gene assigned.
- ATP [cytoplasm] + D-cysteine [extracellular] + H2O [cytoplasm] => ADP [cytoplasm] + D-cysteine [cytoplasm] + phosphate [cytoplasm]. L-/D-cysteine ABC transport, no gene assigned.
- ATP [cytoplasm] + D-methionine [extracellular] + H2O [cytoplasm] => ADP [cytoplasm] + D-methionine [cytoplasm] + phosphate [cytoplasm]. D-methionine ABC transporter__MetI; methionine (L and D) transporter, no gene assigned.
- ATP [cytoplasm] + Fe2+ [extracellular] + H2O [cytoplasm] => ADP [cytoplasm] + Fe2+ [cytoplasm] + phosphate [cytoplasm]. FbpAB; iron (II) transport via ABC system__Fe2+ transport via ABC, no gene assigned.
- ATP [cytoplasm] + H2O [cytoplasm] + L-alanine [extracellular] => ADP [cytoplasm] + L-alanine [cytoplasm] + phosphate [cytoplasm]. Branched-chain LivI / Bra ABC transporter system, no gene assigned.
- ATP [cytoplasm] + H2O [cytoplasm] + L-arabinose [extracellular] => ADP [cytoplasm] + L-arabinose [cytoplasm] + phosphate [cytoplasm]. ENZRXN3EM-4704, no gene assigned.
- ATP [cytoplasm] + H2O [cytoplasm] + L-arginine [extracellular] => ADP [cytoplasm] + L-arginine [cytoplasm] + phosphate [cytoplasm]. arginine/ornithine ABC transport system, no gene assigned.
- L-arginine [extracellular] + L-ornithine [cytoplasm] <=> L-arginine [cytoplasm] + L-ornithine [extracellular]. arginine/ornithine antiporter, no gene assigned.
- ATP [cytoplasm] + H2O [cytoplasm] + L-ornithine [extracellular] => ADP [cytoplasm] + L-ornithine [cytoplasm] + phosphate [cytoplasm]. arginine/ornithine ABC transport system, no gene assigned.
- ATP [cytoplasm] + H2O [cytoplasm] + L-carnitine [extracellular] => ADP [cytoplasm] + L-carnitine [cytoplasm] + phosphate [cytoplasm]. choline/carnitine/glycine betaine ABC transport system, no gene assigned.
- ATP [cytoplasm] + H2O [cytoplasm] + L-cysteine [extracellular] => ADP [cytoplasm] + L-cysteine [cytoplasm] + phosphate [cytoplasm]. L-/D-cysteine ABC transport, no gene assigned.
- ATP [cytoplasm] + H2O [cytoplasm] + L-glutamate [extracellular] => ADP [cytoplasm] + L-glutamate [cytoplasm] + phosphate [cytoplasm]. glutamate/glutamine ABC transport system__glutamate ABC transport system__Aap; general amino acid ABC transporter (EC 3.6.3.21), no gene assigned.
- ATP [cytoplasm] + H2O [cytoplasm] + L-glutamine [extracellular] => ADP [cytoplasm] + L-glutamine [cytoplasm] + phosphate [cytoplasm]. putative glutamine ABC transporter__glutamate/glutamine ABC transport system (EC 3.6.3.21), no gene assigned.
- ATP [cytoplasm] + H2O [cytoplasm] + L-histidine [extracellular] => ADP [cytoplasm] + L-histidine [cytoplasm] + phosphate [cytoplasm]. histidine ABC transport__Histidine ABC transporter__putative histidine ABC transport system, membrane protein__Histidine transport ABC__Aap; general amino acid ABC transporter (EC 3.6.3.21), no gene assigned.
- ATP [cytoplasm] + H2O [cytoplasm] + L-isoleucine [extracellular] => ADP [cytoplasm] + L-isoleucine [cytoplasm] + phosphate [cytoplasm]. Branched-chain LivI / Bra ABC transporter system__high-affinity branched-chain amino acid transport system__high-affinity branched-chain amino acid transport system__putative branched-chain amino acid ABC transport system__putative branched-chain amino acid ABC transporter, periplasmic amino acid- binding protein__Aap; general amino acid ABC transporter, no gene assigned.
- ATP [cytoplasm] + H2O [cytoplasm] + L-leucine [extracellular] => ADP [cytoplasm] + L-leucine [cytoplasm] + phosphate [cytoplasm]. Branched-chain LivI / Bra ABC transporter system__high-affinity branched-chain amino acid transport system__high-affinity branched-chain amino acid transport system__putative branched-chain amino acid ABC transport system__High-affinity branched-chain amino acid transporter__branched-chain amino acid transport system II carrier protein__Aap; general amino acid ABC transporter, no gene assigned.
- ATP [cytoplasm] + H2O [cytoplasm] + L-lysine [extracellular] => ADP [cytoplasm] + L-lysine [cytoplasm] + phosphate [cytoplasm]. histidine/lysine ABC transport (EC 3.6.3.21), no gene assigned.
- ATP [cytoplasm] + H2O [cytoplasm] + L-methionine [extracellular] => ADP [cytoplasm] + L-methionine [cytoplasm] + phosphate [cytoplasm]. MetI; methionine (L and D) transporter, no gene assigned.
- ATP [cytoplasm] + H2O [cytoplasm] + L-proline [extracellular] => ADP [cytoplasm] + L-proline [cytoplasm] + phosphate [cytoplasm]. glycine betaine/L-proline ABC transporter, substrate-binding periplasmic protein__putative glycine betaine/L-proline ABC transporter, substrate-binding periplasmic protein__ENZRXN3EM-4697__putative glycine betaine/L-proline-binding protein ABC transporter component, no gene assigned.
- ATP [cytoplasm] + L-threonine [extracellular] => ADP [cytoplasm] + L-threonine [cytoplasm] + phosphate [cytoplasm]. Branched-chain LivI / Bra ABC transporter system, no gene assigned.
- ATP [cytoplasm] + H2O [cytoplasm] + L-valine [extracellular] => ADP [cytoplasm] + L-valine [cytoplasm] + phosphate [cytoplasm]. Branched-chain LivI / Bra ABC transporter system__high-affinity branched-chain amino acid transport system__high-affinity branched-chain amino acid transport system__putative branched-chain amino acid ABC transport system__High-affinity branched-chain amino acid ABC transporter__Aap; general amino acid ABC transporter, no gene assigned.
- ATP [cytoplasm] + H2O [cytoplasm] + phosphate [extracellular] => ADP [cytoplasm] + 2 phosphate [cytoplasm]. Phosphate ABC transporter__phosphate ABC transport system (EC 3.6.3.27), no gene assigned.
- ATP [cytoplasm] + H2O [cytoplasm] + taurine [extracellular] => ADP [cytoplasm] + phosphate [cytoplasm] + taurine [cytoplasm]. Taurine ABC transporter, no gene assigned.
- ATP [cytoplasm] + H2O [cytoplasm] + thiosulfate [extracellular] => ADP [cytoplasm] + phosphate [cytoplasm] + thiosulfate [cytoplasm]. sulfate/thiosulfate ABC transport system__sulfate ABC transport system (EC 3.6.3.25), no gene assigned.
- ATP [cytoplasm] + H2O [cytoplasm] + Zn2+ [extracellular] => ADP [cytoplasm] + phosphate [cytoplasm] + Zn2+ [cytoplasm]. Zn2+ ABC transporter, no gene assigned.
- ATP [cytoplasm] + beta-D-glucose [extracellular] => ADP [cytoplasm] + beta-D-glucose [cytoplasm] + phosphate [cytoplasm]. D-glucose transport via ABC system, no gene assigned.
- Ca2+ [cytoplasm] + 2 H+ [extracellular] => Ca2+ [extracellular] + 2 H+ [cytoplasm]. putative calcium/proton antiporter membrane protein, no gene assigned.
- chloride [extracellular] + H+ [extracellular] => chloride [cytoplasm] + H+ [cytoplasm]. putative chloride transport-related membrane protein__putative chloride transport channel, membrane protein, no gene assigned.
- choline [extracellular] + H+ [extracellular] => choline [cytoplasm] + H+ [cytoplasm]. putative choline/betaine transport-related membrane protein__BetT; choline transport via proton symport (periplasm), no gene assigned.
- citrate [extracellular] + H+ [extracellular] => citrate [cytoplasm] + H+ [cytoplasm]. DctA; citrate and C4-dicarboxylic acids transport protein (DAACS family)__DctA2; citrate and C4-dicarboxylic acids transport protein (DAACS family)__citrate-proton symporter__putative citrate transporter, no gene assigned.
- CO2 [extracellular] <=> CO2 [cytoplasm]. CO2 diffusion, no gene assigned.
- ATP [cytoplasm] + coenzyme B12 [extracellular] + H2O [cytoplasm] => ADP [cytoplasm] + coenzyme B12 [cytoplasm] + phosphate [cytoplasm]. Cobalamin ABC tranporter, no gene assigned.
- cytosine [extracellular] + H+ [extracellular] => cytosine [cytoplasm] + H+ [cytoplasm]. CodB; cytosine permease, no gene assigned.
- D-alanine [extracellular] + H+ [extracellular] => D-alanine [cytoplasm] + H+ [cytoplasm]. D-serine/D-alanine/glycine transporter__putative D-serine/D-alanine/glycine transporter, no gene assigned.
- D-lactate [extracellular] + H+ [extracellular] => D-lactate [cytoplasm] + H+ [cytoplasm]. glycolate/lactate permease, no gene assigned.
- D-malate [extracellular] + H+ [extracellular] => D-malate [cytoplasm] + H+ [cytoplasm]. citrate and C4-dicarboxylic acids transport protein (DAACS family)__DctA2; citrate and C4-dicarboxylic acids transport protein (DAACS family), no gene assigned.
- ATP [cytoplasm] + D-ribose [extracellular] + H2O [cytoplasm] => ADP [cytoplasm] + D-ribose [cytoplasm] + phosphate [cytoplasm]. D-ribose ABC transporter__putative ribose transport system__Ribose ABC transporter; RbsABC__putative ribose ABC transporter, no gene assigned.
- ATP + D-ribose => ADP + D-ribose-5-phosphate in the cytoplasm. putative ribokinase (EC 2.7.1.15), no gene assigned.
- D-ribose [extracellular] + H+ [extracellular] => D-ribose [cytoplasm] + H+ [cytoplasm]. putative ribose transport system permease protein, no gene assigned.
- D-serine [extracellular] + H+ [extracellular] => D-serine [cytoplasm] + H+ [cytoplasm]. D-serine/D-alanine/glycine transporter__putative D-serine/D-alanine/glycine transporter, no gene assigned.
- ATP [cytoplasm] + D-xylose [extracellular] + H2O [cytoplasm] => ADP [cytoplasm] + D-xylose [cytoplasm] + phosphate [cytoplasm]. XylFGH D-xylose ABC transporter, no gene assigned.
- ATP [cytoplasm] + ethanesulfonate [extracellular] + H2O [cytoplasm] => ADP [cytoplasm] + ethanesulfonate [cytoplasm] + phosphate [cytoplasm]. SSuABC; alkanesulfonate ABC transport, no gene assigned.
- fumarate [extracellular] + 2 H+ [extracellular] => fumarate [cytoplasm] + 2 H+ [cytoplasm]. DctA; citrate and C4-dicarboxylic acids transport protein (DAACS family)__DctA2; citrate and C4-dicarboxylic acids transport protein (DAACS family), no gene assigned.
- gluconate [extracellular] + H+ [extracellular] => gluconate [cytoplasm] + H+ [cytoplasm]. GntP; gluconate permease__putative gluconate permease__putative putative gluconate permease__putative gluconate transport-related membrane protein, no gene assigned.
- glyceraldehyde [extracellular] => glyceraldehyde [cytoplasm]. glycerol uptake facilitator protein, no gene assigned.
- glycerol [extracellular] => glycerol [cytoplasm]. glycerol uptake facilitator protein, no gene assigned.
- ATP [cytoplasm] + glycine betaine [extracellular] + H2O [cytoplasm] => ADP [cytoplasm] + glycine betaine [cytoplasm] + phosphate [cytoplasm]. putative glycine betaine/L-proline-binding protein ABC transporter component__glycine betaine/L-proline ABC transporter, substrate-binding periplasmic protein__putative glycine betaine/L-proline ABC transporter, substrate-binding periplasmic protein__ENZRXN3EM-4698, no gene assigned.
- glycine betaine [extracellular] + H+ [extracellular] => glycine betaine [cytoplasm] + H+ [cytoplasm]. putative choline/betaine transport-related membrane protein__putative proline/betaine transporter__proline/betaine transporter, no gene assigned.
- ATP [cytoplasm] + glycine [extracellular] + H2O [cytoplasm] => ADP [cytoplasm] + glycine [cytoplasm] + phosphate [cytoplasm]. Aap; general amino acid ABC transporter, no gene assigned.
- glycine [extracellular] + H+ [extracellular] => glycine [cytoplasm] + H+ [cytoplasm]. D-serine/D-alanine/glycine transporter__putative D-serine/D-alanine/glycine transporter, no gene assigned.
- glycolate [extracellular] + H+ [extracellular] => glycolate [cytoplasm] + H+ [cytoplasm]. glycolate permease, no gene assigned.
- H+ [extracellular] + Na+ [cytoplasm] <=> H+ [cytoplasm] + Na+ [extracellular]. NhaA; sodium / proton antiporter, no gene assigned.
- H2 [extracellular] => H2 [cytoplasm]. hydrogen transport diffusion, no gene assigned.
- H2O [extracellular] => H2O [cytoplasm]. H2O transport via diffusion (periplasm), no gene assigned.
- HCO3- [extracellular] + Na+ [extracellular] => HCO3- [cytoplasm] + Na+ [cytoplasm]. bicarbonate transport (Na/HCO3 cotransport), no gene assigned.
- heme [cytoplasm] => heme [extracellular]. cytochrome C biogenesis, heme exporter protein B, no gene assigned.
- Hg0 [extracellular] => Hg0 [cytoplasm]. putative mercury uptake protein, no gene assigned.
- H+ [cytoplasm] + homoserine [cytoplasm] <=> H+ [extracellular] + homoserine [extracellular]. putative amino acid exporter (homoserine, HSL), no gene assigned.
- H+ [extracellular] + isocitrate [extracellular] <=> H+ [cytoplasm] + isocitrate [cytoplasm]. citrate-proton symporter, no gene assigned.
- ATP [cytoplasm] + H2O [cytoplasm] + K+ [extracellular] => ADP [cytoplasm] + K+ [cytoplasm] + phosphate [cytoplasm]. potassium-transporting ATPase (EC 3.6.3.12), no gene assigned.
- H+ [extracellular] + K+ [extracellular] => H+ [cytoplasm] + K+ [cytoplasm]. low affinity potassium transport system protein__putative potassium efflux system protein__putative potassium-efflux system, membrane protein__trk system potassium uptake protein trkA__putative pH adaptation potassium efflux protein, no gene assigned.
- L-alanine [extracellular] + Na+ [extracellular] => L-alanine [cytoplasm] + Na+ [cytoplasm]. putative amino acid transport-related membrane protein, no gene assigned.
- ATP [cytoplasm] + H2O [cytoplasm] + L-arabinose [extracellular] => ADP [cytoplasm] + L-arabinose [cytoplasm] + phosphate [cytoplasm]. AraFGH; L-arabinose ABC transporter, no gene assigned.
- ATP [cytoplasm] + H2O [cytoplasm] + L-aspartate [extracellular] => ADP [cytoplasm] + L-aspartate [cytoplasm] + phosphate [cytoplasm]. Aap; general amino acid ABC transporter__ENZRXN3EM-4723, no gene assigned.
- H+ [extracellular] + L-aspartate [extracellular] => H+ [cytoplasm] + L-aspartate [cytoplasm]. GltP; proton glutamate/aspartate symport protein__Aspartate transport via proton symport (2 H) (periplasm); DctA, no gene assigned.
- H+ [extracellular] + L-glutamate [extracellular] => H+ [cytoplasm] + L-glutamate [cytoplasm]. putative proton glutamate symport protein__proton glutamate symport protein, no gene assigned.
- H+ [extracellular] + L-glutamine [extracellular] => H+ [cytoplasm] + L-glutamine [cytoplasm]. glutamine high-affinity transport system, no gene assigned.
- H+ [extracellular] + L-isoleucine [extracellular] => H+ [cytoplasm] + L-isoleucine [cytoplasm]. High-affinity branched-chain amino acid transporter__branched-chain amino acid transport system II carrier protein, no gene assigned.
- H+ [extracellular] + L-lactate [extracellular] => H+ [cytoplasm] + L-lactate [cytoplasm]. glycolate/lactate permease, no gene assigned.
- H+ [extracellular] + L-leucine [extracellular] => H+ [cytoplasm] + L-leucine [cytoplasm]. High-affinity branched-chain amino acid transporter__branched-chain amino acid transport system II carrier protein, no gene assigned.
- H+ [extracellular] + L-phenylalanine [extracellular] => H+ [cytoplasm] + L-phenylalanine [cytoplasm]. aromatic amino acid transport protein__aromatic amino acid transport; AroP2, no gene assigned.
- H+ [extracellular] + L-proline [extracellular] => H+ [cytoplasm] + L-proline [cytoplasm]. putative amino acid transport-related, membrane protein__proline permease__putative proline/betaine transporter__proline/betaine transporter, no gene assigned.
- H+ [extracellular] + L-serine [extracellular] => H+ [cytoplasm] + L-serine [cytoplasm]. serine transporter__serine transporter, no gene assigned.
- H+ [extracellular] + L-tryptophan [extracellular] => H+ [cytoplasm] + L-tryptophan [cytoplasm]. aromatic amino acid transport protein__aromatic amino acid transport; AroP2, no gene assigned.
- H+ [extracellular] + L-tyrosine [extracellular] => H+ [cytoplasm] + L-tyrosine [cytoplasm]. aromatic amino acid transport protein__aromatic amino acid transport; AroP2, no gene assigned.
- H+ [extracellular] + L-valine [extracellular] => H+ [cytoplasm] + L-valine [cytoplasm]. branched-chain amino acid transport system II carrier protein__High-affinity branched-chain amino acid transporter, no gene assigned.
- 2 H+ [extracellular] + malate [extracellular] => 2 H+ [cytoplasm] + malate [cytoplasm]. citrate and C4-dicarboxylic acids transport protein (DAACS family)__DctA2; citrate and C4-dicarboxylic acids transport protein (DAACS family), no gene assigned.
- ATP [cytoplasm] + H2O [cytoplasm] + malate [extracellular] => ADP [cytoplasm] + malate [cytoplasm] + phosphate [cytoplasm]. Malate ABC transporter, no gene assigned.
- 2 H+ [extracellular] + malonate [extracellular] => 2 H+ [cytoplasm] + malonate [cytoplasm]. putative malonate transporter, no gene assigned.
- ATP [cytoplasm] + H2O [cytoplasm] + maltose [extracellular] => ADP [cytoplasm] + maltose [cytoplasm] + phosphate [cytoplasm]. Maltose ABC transporter, no gene assigned.
- ATP [cytoplasm] + H2O [cytoplasm] + mannitol [extracellular] => ADP [cytoplasm] + mannitol [cytoplasm] + phosphate [cytoplasm]. Mannitol ABC transporter, no gene assigned.
- ATP [cytoplasm] + H2O [cytoplasm] + mannose [extracellular] => ADP [cytoplasm] + mannose [cytoplasm] + phosphate [cytoplasm]. Mannitol/mannose ABC transporter, no gene assigned.
- ATP [cytoplasm] + H2O [cytoplasm] + methanesulfonate [extracellular] => ADP [cytoplasm] + methanesulfonate [cytoplasm] + phosphate [cytoplasm]. SSuABC; alkanesulfonate ABC transport, no gene assigned.
- ATP [cytoplasm] + H2O [cytoplasm] + Mg2+ [extracellular] => ADP [cytoplasm] + Mg2+ [cytoplasm] + phosphate [cytoplasm]. Mg(2+) transport ATPase protein B__magnesium transporting ATPase (EC 3.6.3.2), no gene assigned.
- citrate [extracellular] + H+ [extracellular] + Mg2+ [extracellular] => citrate [cytoplasm] + H+ [cytoplasm] + Mg2+ [cytoplasm]. Mg(2+)/citrate complex transporter__putative Mg(2+) transporter, no gene assigned.
- Mg2+ [extracellular] => Mg2+ [cytoplasm]. MgtE; magnesium transporter, no gene assigned.
- Mn2+ [extracellular] => Mn2+ [cytoplasm]. MntH; manganese transporter, no gene assigned.
- ATP [cytoplasm] + H2O [cytoplasm] + Mo2+ [extracellular] => ADP [cytoplasm] + Mo2+ [cytoplasm] + phosphate [cytoplasm]. molybdenum ABC transport, no gene assigned.
- L-proline [extracellular] + Na+ [extracellular] => L-proline [cytoplasm] + Na+ [cytoplasm]. sodium/proline symporter (proline permease), no gene assigned.
- H+ [extracellular] + nicotinamide mononucleotide [extracellular] <=> H+ [cytoplasm] + nicotinamide mononucleotide [cytoplasm]. putative nicotinamide mononucleotide transporter, no gene assigned.
- H+ [extracellular] + nitrite [extracellular] => H+ [cytoplasm] + nitrite [cytoplasm]. putative nitrate/nitrite transporter, no gene assigned.
- H+ [extracellular] + NO3- [extracellular] => H+ [cytoplasm] + NO3- [cytoplasm]. putative nitrate/nitrite transporter, no gene assigned.
- O2 [extracellular] => O2 [cytoplasm]. O2 transport in via diffusion, no gene assigned.
- ATP [cytoplasm] + H2O [cytoplasm] + oligopeptide [extracellular] => ADP [cytoplasm] + oligopeptide [cytoplasm] + phosphate [cytoplasm]. putative oligopeptide transport protein (ABC superfamily, membrane), no gene assigned.
- ATP [cytoplasm] + H2O [cytoplasm] + pentanesulfonate [extracellular] => ADP [cytoplasm] + pentanesulfonate [cytoplasm] + phosphate [cytoplasm]. SSuABC; alkanesulfonate ABC transport, no gene assigned.
- ADP [cytoplasm] + 4 H+ involved in electron transport and ATP generation [extracellular] + phosphate [cytoplasm] <=> ATP [cytoplasm] + 4 H+ involved in electron transport and ATP generation [cytoplasm] + H2O [cytoplasm]. ATP synthase (F0F1) (EC 3.6.3.14), no gene assigned.
- H+ [extracellular] + phosphate [extracellular] => H+ [cytoplasm] + phosphate [cytoplasm]. putative phosphate transporter__low-affinity inorganic phosphate transport membrane protein, no gene assigned.
- ATP [cytoplasm] + H2O [cytoplasm] + phosphonate [extracellular] => ADP [cytoplasm] + phosphate [cytoplasm] + phosphonate [cytoplasm]. phosphonate ABC transporter (EC 3.6.3.28), no gene assigned.
- H+ [extracellular] + p-hydroxybenzoate [extracellular] => H+ [cytoplasm] + p-hydroxybenzoate [cytoplasm]. 4-hydroxybenzoate transporter__P-hydroxybenzoate transpoter, no gene assigned.
- ATP [cytoplasm] + H2O [cytoplasm] + putrescine [extracellular] => ADP [cytoplasm] + phosphate [cytoplasm] + putrescine [cytoplasm]. Polyamine ABC transporter__putrescine ABC transporter, substrate-binding protein__Putrescine ABC transport system, PotFGHI, no gene assigned.
- phosphate [cytoplasm] + sn-glycerol-3-phosphate [extracellular] => phosphate [extracellular] + sn-glycerol-3-phosphate [cytoplasm]. GlpT; glycerol-3-phosphate : phosphate antiporter, no gene assigned.
- ATP [cytoplasm] + H2O [cytoplasm] + spermidine [extracellular] => ADP [cytoplasm] + phosphate [cytoplasm] + spermidine [cytoplasm]. Polyamine ABC transporter, no gene assigned.
- 2 H+ [extracellular] + sulfate [extracellular] => 2 H+ [cytoplasm] + sulfate [cytoplasm]. putative putative integral membrane sulphate transporter__Sulfate permease, no gene assigned.
- 2 Na+ [extracellular] + sulfate [extracellular] => 2 Na+ [cytoplasm] + sulfate [cytoplasm]. putative Sodium:sulfate symporter, no gene assigned.
- ATP [cytoplasm] + H2O [cytoplasm] + sulfate [extracellular] => ADP [cytoplasm] + phosphate [cytoplasm] + sulfate [cytoplasm]. sulfate ABC transport system__sulfate/thiosulfate ABC transport system (EC 3.6.3.25), no gene assigned.
- H+ [extracellular] + uracil [extracellular] => H+ [cytoplasm] + uracil [cytoplasm]. Xanthine/uracil permeases family protein__uracil permease, no gene assigned.
- H+ [extracellular] + xanthine [extracellular] => H+ [cytoplasm] + xanthine [cytoplasm]. Xanthine/uracil permeases family protein__putative purine transport-related permease, no gene assigned.
- H+ [cytoplasm] + Zn2+ [extracellular] => H+ [extracellular] + Zn2+ [cytoplasm]. zinc transport protein, no gene assigned.
- a protein-Ntau-phospho-L-histidine [cytoplasm] + beta-D-glucose [extracellular] => a protein-histidine [cytoplasm] + beta-D-glucose-6-phosphate [cytoplasm]. Glucose PTS, glucose-specific IIBC component, no gene assigned.
- a protein-histidine + phosphoenolpyruvate <=> a protein-Ntau-phospho-L-histidine + pyruvate in the cytoplasm. phosphoenolpyruvate-protein phosphotransferase (EC 2.7.3.9), no gene assigned.
- a protein-Ntau-phospho-L-histidine [cytoplasm] + D-fructose [extracellular] => a protein-histidine [cytoplasm] + fructose-1-phosphate [cytoplasm]. Fructose PTS, fructose-specific IIBC component (EC 2.7.1.69), no gene assigned.
- a protein-Ntau-phospho-L-histidine [cytoplasm] + trehalose [extracellular] => a protein-histidine [cytoplasm] + trehalose 6-phosphate [cytoplasm]. Transport of trehalose, no gene assigned.
- ATP [cytoplasm] + H2O [cytoplasm] + protoheme IX [extracellular] => ADP [cytoplasm] + phosphate [cytoplasm] + protoheme IX [cytoplasm]. Heme ABC transporter, no gene assigned.
- ATP [cytoplasm] + H2O [cytoplasm] + protoheme IX [cytoplasm] => ADP [cytoplasm] + phosphate [cytoplasm] + protoheme IX [extracellular]. cytochrome C biogenesis ATP-binding export protein (EC 3.6.3.41), no gene assigned.
- Co2+ [cytoplasm] + H+ [extracellular] => Co2+ [extracellular] + H+ [cytoplasm]. Czc complex; cobalt transport out via antiport, no gene assigned.
- Co2+ [extracellular] => Co2+ [cytoplasm]. MgtE; cobalt transport in via permease (no H+), no gene assigned.
- H+ [cytoplasm] + succinate [cytoplasm] => H+ [extracellular] + succinate [extracellular]. Succinate efflux; DctA, no gene assigned.
- 2 H+ [extracellular] + succinate [extracellular] => 2 H+ [cytoplasm] + succinate [cytoplasm]. DctA; citrate and C4-dicarboxylic acids transport protein (DAACS family)__DctA2; citrate and C4-dicarboxylic acids transport protein (DAACS family), no gene assigned.